iCW773_gpr (tibbdc/ecCGL1): Murein Biosynthesis
Organism: Corynebacterium glutamicum ATCC 13032
8 reactions and 6 genes.
The model file names no subsystems; reactions are grouped by the subsystem or pathway that their identifiers have in BiGG, VMH, KEGG or MetaCyc, so a group may be only a fragment of its pathway.

1. murein crosslinking transpeptidase 1A:(A2pm->D-ala) (MCTP1App)
   two linked disacharide pentapeptide murein units (uncrosslinked, middle of chain) → D-Alanine + Two disacharide linked murein units, pentapeptide crosslinked tetrapeptide (A2pm->D-ala) (middle of chain)  (cytosol)
   Genes: cg3313

2. murein crosslinking transpeptidase 1B:(A2pm->A2pm) (MCTP1Bpp)
   two linked disacharide pentapeptide murein units (uncrosslinked, middle of chain) → D-Alanyl-D-alanine + Two disacharide linked murein units, pentapeptide corsslinked tripeptide (A2pm->A2pm) (middle of chain)  (cytosol)
   Genes: cg3313

3. murein crosslinking transpeptidase 1A:(A2pm->D-ala) (MCTP2App)
   Three linked disacharide pentapeptide murein units (uncrosslinked, middle of chain) → 2 D-Alanine + Three disacharide linked murein units (pentapeptide crosslinked tetrapeptide (A2pm->D-ala) tetrapeptide corsslinked tetrapeptide (A2pm->D-ala)) (middle of chain)  (cytosol)
   Genes: cg3313

4. murein D,D-carboxypeptidase (murein5p5p) (MDDCP3pp), EC 3.4.16.4
   H2O + two linked disacharide pentapeptide murein units (uncrosslinked, middle of chain) → D-Alanine + two linked disacharide pentapeptide and tetrapeptide murein units (uncrosslinked, middle of chain)  (cytosol)
   Genes: cg0782 and cg2987

5. murein D,D-carboxypeptidase (murein5p4p) (MDDCP4pp), EC 3.4.16.4
   H2O + two linked disacharide pentapeptide and tetrapeptide murein units (uncrosslinked, middle of chain) → D-Alanine + two linked disacharide tetrapeptide murein units (uncrosslinked, middle of chain)  (cytosol)
   Genes: cg0782 and cg2987

6. murein D,D-carboxypeptidase (murein5p3p) (MDDCP5pp), EC 3.4.16.4
   H2O + two linked disacharide pentapeptide and tripeptide murein units (uncrosslinked, middle of chain) → D-Alanine + two linked disacharide tetrapeptide and tripeptide murein units (uncrosslinked, middle of chain)  (cytosol)
   Genes: cg0782 and cg2987

7. murein polymerizing transglycosylase (MPTG)
   2 Undecaprenyl-diphospho-N-acetylmuramoyl-(N-acetylglucosamine)-L-ala-D-glu-meso-2,6-diaminopimeloyl-D-ala-D-ala [cytosol] → 2 H+ [cytosol] + two linked disacharide pentapeptide murein units (uncrosslinked, middle of chain) [extracellular space] + 2 Undecaprenyl diphosphate [cytosol]
   Genes: cg3313 or cg0394 or cg0396 or cg0419

8. murein polymerizing transglycosylase 2 (three linked units) (MPTG2)
   two linked disacharide pentapeptide murein units (uncrosslinked, middle of chain) [extracellular space] + Undecaprenyl-diphospho-N-acetylmuramoyl-(N-acetylglucosamine)-L-ala-D-glu-meso-2,6-diaminopimeloyl-D-ala-D-ala [cytosol] → H+ [cytosol] + Three linked disacharide pentapeptide murein units (uncrosslinked, middle of chain) [extracellular space] + Undecaprenyl diphosphate [cytosol]
   Genes: cg3313 or cg0394 or cg0396 or cg0419

Genes: cg3313, cg0782, cg2987, cg0394, cg0396, cg0419